bin1 (pavan-kumar-s/community_modelling): oleate biosynthesis I (plants)
Organism: an organism or community that the file does not name
39 reactions and 4 genes.

reaction | equation | compartment | EC | gene rule | PMID
Butanoate:CoA ligase (AMP-forming) | ATP + CoA + Butyrate => PPi + H+ + AMP + Butyryl-CoA | cytosol | 6.2.1.3 | NODE_1_484050_485732 or NODE_22_71710_70094 | -
Palmitate:CoA ligase (AMP-forming) | ATP + CoA + Palmitate => PPi + H+ + AMP + Palmitoyl-CoA | cytosol | 6.2.1.3 | NODE_1_484050_485732 | -
FACOAL140(ISO) | ATP + CoA + fa1 => PPi + AMP + fa1coa | cytosol | 6.2.1.3 | NODE_1_484050_485732 | -
FACOAL150(anteiso) | ATP + CoA + fa4 => PPi + AMP + fa4coa | cytosol | 6.2.1.3 | NODE_1_484050_485732 | -
FACOAL150(ISO) | ATP + CoA + fa3 => PPi + AMP + fa3coa | cytosol | 6.2.1.3 | NODE_1_484050_485732 | -
FACOAL160(ISO) | ATP + CoA + fa6 => PPi + AMP + fa6coa | cytosol | 6.2.1.3 | NODE_1_484050_485732 | -
FACOAL170(anteiso) | ATP + CoA + fa12 => PPi + AMP + fa12coa | cytosol | 6.2.1.3 | NODE_1_484050_485732 | -
FACOAL170(ISO) | ATP + CoA + fa11 => PPi + AMP + fa11coa | cytosol | 6.2.1.3 | NODE_1_484050_485732 | -
Dodecanoyl-[acyl-carrier-protein] hydrolase | H2O + Dodecanoyl-ACP => H+ + ACP + ddca | cytosol | 3.1.2.14 | NODE_3_259045_258422 or NODE_3_253142_250644 | -
acyl-coenzyme A ligase | ATP + CoA + ddca => PPi + H+ + AMP + Lauroyl-CoA | cytosol | 6.2.1.3 | NODE_1_484050_485732 | -
fatty-acyl-ACP hydrolase | H2O + Decanoyl-ACP => H+ + ACP + Decanoate | cytosol | 3.1.2.14 | NODE_3_259045_258422 | -
fatty-acid--CoA ligase (decanoate), peroxisomal | ATP + CoA + Decanoate => PPi + H+ + AMP + Decanoyl-CoA | cytosol | 6.2.1.3 | NODE_1_484050_485732 | -
fatty-acyl-ACP hydrolase | H2O + Myristoyl-ACP => H+ + ACP + Myristic acid | cytosol | 3.1.2.14 | NODE_3_259045_258422 | -
acyl-coenzyme A ligase | ATP + CoA + Myristic acid => PPi + H+ + AMP + Myristoyl-CoA | cytosol | 6.2.1.3 | NODE_1_484050_485732 | -
fatty-acyl-ACP hydrolase | H2O + Octanoyl-ACP => H+ + ACP + octanoate | cytosol | 3.1.2.14 | NODE_3_259045_258422 | -
octanoyl-CoA ligase | ATP + CoA + octanoate => PPi + H+ + AMP + Octanoyl-CoA | cytosol | 6.2.1.3 | NODE_1_484050_485732 | -
fatty-acid-CoA ligase (decanoate transport via vectoral Co-A coupling) | ATP [cytosol] + CoA [cytosol] + H+ [extracellular space] + Decanoate [extracellular space] => PPi [cytosol] + 2 H+ [cytosol] + AMP [cytosol] + Decanoyl-CoA [cytosol] | several | 6.2.1.3 | NODE_1_484050_485732 | -
fatty-acid-CoA ligase (dodecanoate transport via vectoral Co-A coupling) | ATP [cytosol] + CoA [cytosol] + H+ [extracellular space] + ddca [extracellular space] => PPi [cytosol] + 2 H+ [cytosol] + AMP [cytosol] + Lauroyl-CoA [cytosol] | several | 6.2.1.3 | NODE_1_484050_485732 | -
fatty-acid-CoA ligase (tetradecanoate transport via vectoral Co-A coupling) | ATP [cytosol] + CoA [cytosol] + H+ [extracellular space] + Myristic acid [extracellular space] => PPi [cytosol] + 2 H+ [cytosol] + AMP [cytosol] + Myristoyl-CoA [cytosol] | several | 6.2.1.3 | NODE_1_484050_485732 | -
fatty-acid-CoA ligase (tetradecenoate transport via vectoral Co-A coupling) | ATP [cytosol] + CoA [cytosol] + H+ [extracellular space] + tetradecenoate [extracellular space] => PPi [cytosol] + H+ [cytosol] + AMP [cytosol] + Tetradecenoyl-CoA [cytosol] | several | 6.2.1.3 | NODE_1_484050_485732 | -
fatty-acid-CoA ligase (hexadecanoate transport via vectoral Co-A coupling) | ATP [cytosol] + CoA [cytosol] + H+ [extracellular space] + Palmitate [extracellular space] => PPi [cytosol] + 2 H+ [cytosol] + AMP [cytosol] + Palmitoyl-CoA [cytosol] | several | 6.2.1.3 | NODE_1_484050_485732 | -
fatty-acid-CoA ligase (hexadecenoate transport via vectoral Co-A coupling) | ATP [cytosol] + CoA [cytosol] + H+ [extracellular space] + hexadecenoate [extracellular space] => PPi [cytosol] + H+ [cytosol] + AMP [cytosol] + Hexadecenoyl-CoA [cytosol] | several | 6.2.1.3 | NODE_1_484050_485732 | -
fatty-acid-CoA ligase (octadecanoate transport via vectoral Co-A coupling) | ATP [cytosol] + CoA [cytosol] + H+ [extracellular space] + ocdca [extracellular space] => PPi [cytosol] + 2 H+ [cytosol] + AMP [cytosol] + strcoa [cytosol] | several | 6.2.1.3 | NODE_1_484050_485732 | -
fatty-acid-CoA ligase (octadecenoate transport via vectoral Co-A coupling) | ATP [cytosol] + CoA [cytosol] + H+ [extracellular space] + octadecenoate [extracellular space] => PPi [cytosol] + H+ [cytosol] + AMP [cytosol] + Octadecenoyl-CoA [cytosol] | several | 6.2.1.3 | NODE_1_484050_485732 | -
fatty-acid-CoA ligase (hexanoate transport via vectoral Co-A coupling) | ATP [cytosol] + CoA [cytosol] + H+ [extracellular space] + Hexanoate [extracellular space] => PPi [cytosol] + 2 H+ [cytosol] + AMP [cytosol] + Hexanoyl-CoA [cytosol] | several | 6.2.1.3 | NODE_1_484050_485732 | -
fatty-acid-CoA ligase (octanoate transport via vectoral Co-A coupling) | ATP [cytosol] + CoA [cytosol] + H+ [extracellular space] + octanoate [extracellular space] => PPi [cytosol] + 2 H+ [cytosol] + AMP [cytosol] + Octanoyl-CoA [cytosol] | several | 6.2.1.3 | NODE_1_484050_485732 | -
fatty-acid--CoA ligase (octadecynoate) | ATP + CoA + octadecynoate => PPi + AMP + Octadecynoyl-CoA | cytosol | 6.2.1.3 | NODE_1_484050_485732 | -
fatty-acyl-ACP hydrolase | H2O + Octadecanoyl-ACP => H+ + ACP + ocdca | cytosol | 3.1.2.14 | NODE_3_259045_258422 | -
acyl-coenzyme A ligase | ATP + CoA + ocdca => PPi + H+ + AMP + strcoa | cytosol | 6.2.1.3 | NODE_1_484050_485732 | -
fatty-acid--CoA ligase (Iso-C16:1) | ATP + CoA + Fatty acid (Iso-C16:1) <=> PPi + H+ + AMP + Iso-C16:1 CoA | cytosol | 6.2.1.3 | NODE_1_484050_485732 | -
fatty-acid--CoA ligase (anteiso-C17:1) | ATP + CoA + Fatty acid (Anteiso-C17:1) <=> PPi + H+ + AMP + Anteiso-C17:1 CoA | cytosol | 6.2.1.3 | NODE_1_484050_485732 | -
fatty-acid--CoA ligase (Iso-C17:1) | ATP + CoA + Fatty acid (Iso-C17:1) <=> PPi + H+ + AMP + Iso-C17:1 CoA | cytosol | 6.2.1.3 | NODE_1_484050_485732 | -
fatty-acid--CoA ligase (Iso-C14:0) | ATP + CoA + fa1 => PPi + AMP + Iso-C14:0 CoA | cytosol | 6.2.1.3 | NODE_1_484050_485732 | -
fatty-acid--CoA ligase (anteiso-C15:0) | ATP + CoA + fa4 => PPi + AMP + Anteiso-C15:0 CoA | cytosol | 6.2.1.3 | NODE_1_484050_485732 | -
fatty-acid--CoA ligase (Iso-C15:0) | ATP + CoA + fa3 => PPi + AMP + Iso-C15:0 CoA | cytosol | 6.2.1.3 | NODE_1_484050_485732 | -
fatty-acid--CoA ligase (Iso-C16:0) | ATP + CoA + fa6 => PPi + AMP + Iso-C16:0 CoA | cytosol | 6.2.1.3 | NODE_1_484050_485732 | -
fatty-acid--CoA ligase (Iso-C17:0) | ATP + CoA + fa11 => PPi + AMP + Iso-C17:0 CoA | cytosol | 6.2.1.3 | NODE_1_484050_485732 | -
acyl coa transferase (c18:1(c9)) | ATP + CoA + Oleate => PPi + H+ + AMP + cis-octadec-9-enoyl-coa | cytosol | 6.2.1.3 | NODE_1_484050_485732 | -
RXN-9548 | H2O + Stearoyl-[acyl-carrier protein] => H+ + ACP + ocdca | cytosol | 3.1.2.14 | NODE_3_259045_258422 | -